One subsystem of Diaphorobacter-nitroreducens (paromita98/RECONSTRUCTION-OF-GENOME-SCALE-METABOLIC-MODEL), a genome-scale metabolic model of Diaphorobacter nitroreducens: 3 reactions and 5 genes.

1. Succinyl-CoA:oxalate CoA-transferase, EC 2.8.3.2
   H+ + Oxalate + Succinyl-CoA <-> Succinate + Oxalyl-CoA  (cytosol)
   Genes: NZ_CP016278_1_3082183_3081098 or NZ_CP016278_1_3098447_3099445 or NZ_CP016278_1_3163337_3162129 or NZ_CP016278_1_373919_372786 or NZ_CP016278_1_3782155_3783255

2. oxalyl-CoA carboxy-lyase (formyl-CoA-forming), EC 4.1.1.8
   H+ + Oxalyl-CoA -> CO2 + Formyl-CoA  (cytosol)

3. formyl-CoA:oxalate CoA-transferase, EC 2.8.3.16
   Oxalate + Formyl-CoA <-> Formate + Oxalyl-CoA  (cytosol)

Genes: NZ_CP016278_1_3082183_3081098, NZ_CP016278_1_3098447_3099445, NZ_CP016278_1_3163337_3162129, NZ_CP016278_1_373919_372786, NZ_CP016278_1_3782155_3783255

Subsystem: oxalate degradation II